A KEGG organism pathway
Organism: Enterobacter ludwigii EcWSU1 (Prokaryotes > Bacteria > Enterobacteria > Enterobacter) (part 1 of 2)
Derived from the reference map by orthology, which does not show that the pathway is active here.

[Reaction sequence 1]
1) L-Glutamate => L-Glutamyl-tRNA(Glu). tRNA(Glu) + L-Glutamate + ATP <=> L-Glutamyl-tRNA(Glu) + Diphosphate + AMP (R05578, EC 6.1.1.17). Catalysed by glutamyl-tRNA synthetase: gltX (EcWSU1_03238).
2) L-Glutamyl-tRNA(Glu) => (S)-4-Amino-5-oxopentanoate. L-Glutamyl-tRNA(Glu) + NADPH + H+ <=> (S)-4-Amino-5-oxopentanoate + tRNA(Glu) + NADP+ (R04109, EC 1.2.1.70). Catalysed by glutamyl-tRNA reductase: hemA (EcWSU1_02639).
3) (S)-4-Amino-5-oxopentanoate => 5-Aminolevulinate. 5-Aminolevulinate <=> (S)-4-Amino-5-oxopentanoate (R02272, EC 5.4.3.8). Catalysed by glutamate-1-semialdehyde 2,1-aminomutase: hemL (EcWSU1_00765).
4) 5-Aminolevulinate => Porphobilinogen. 2 5-Aminolevulinate <=> Porphobilinogen + 2 H2O (R00036, EC 4.2.1.24). Catalysed by porphobilinogen synthase: hemB (EcWSU1_00888).
5) Porphobilinogen => Hydroxymethylbilane. 4 Porphobilinogen + H2O <=> Hydroxymethylbilane + 4 Ammonia (R00084, EC 2.5.1.61). Catalysed by hydroxymethylbilane synthase: hemC (EcWSU1_04371).
6) Hydroxymethylbilane => Uroporphyrinogen III. Hydroxymethylbilane <=> Uroporphyrinogen III + H2O (R03165, EC 4.2.1.75). Catalysed by uroporphyrinogen-III synthase: hemD (EcWSU1_04372).
7) Uroporphyrinogen III => Coproporphyrinogen III. Uroporphyrinogen III <=> Coproporphyrinogen III + 4 CO2 (R03197, EC 4.1.1.37). Catalysed by uroporphyrinogen decarboxylase: hemE (EcWSU1_00224).
8) Coproporphyrinogen III => Protoporphyrinogen IX. Coproporphyrinogen III + Oxygen <=> Protoporphyrinogen IX + 2 CO2 + 2 H2O (R03220, EC 1.3.3.3). Catalysed by coproporphyrinogen III oxidase: hemF (EcWSU1_03264). Alternatively: Coproporphyrinogen III + 2 S-Adenosyl-L-methionine <=> Protoporphyrinogen IX + 2 CO2 + 2 L-Methionine + 2 5'-Deoxyadenosine (R06895, EC 1.3.98.3). Catalysed by oxygen-independent coproporphyrinogen III oxidase: hemN (EcWSU1_04492).
9) Protoporphyrinogen IX => Protoporphyrin. Protoporphyrinogen IX + 3 Quinone <=> Protoporphyrin + 3 Hydroquinone (R09489, EC 1.3.5.3). Catalysed by menaquinone-dependent protoporphyrinogen oxidase: hemG (EcWSU1_04332).
10) Protoporphyrin => Heme. Protoporphyrin + Fe2+ <=> Heme + 2 H+ (R00310, EC 4.98.1.1). Catalysed by protoporphyrin/coproporphyrin ferrochelatase: hemH (EcWSU1_01012).

[Reaction sequence 2]
1) Malonyl-[acyl-carrier protein] => Malonyl-[acp] methyl ester. S-Adenosyl-L-methionine + Malonyl-[acyl-carrier protein] <=> S-Adenosyl-L-homocysteine + Malonyl-[acp] methyl ester (R09543, EC 2.1.1.197). Catalysed by malonyl-CoA O-methyltransferase: bioC (EcWSU1_01320).
2) Malonyl-[acp] methyl ester => 3-Ketoglutaryl-[acp] methyl ester. Malonyl-[acp] methyl ester + Malonyl-[acyl-carrier protein] <=> 3-Ketoglutaryl-[acp] methyl ester + CO2 + Acyl-carrier protein (R10115, EC 2.3.1.179, 2.3.1.41). Catalysed by 3-oxoacyl-[acyl-carrier-protein] synthase I: fabB (EcWSU1_03202), fabF (EcWSU1_04273); 3-oxoacyl-[acyl-carrier-protein] synthase II: fabF (EcWSU1_01689), fabF (EcWSU1_04276).
3) 3-Ketoglutaryl-[acp] methyl ester => 3-Hydroxyglutaryl-[acp] methyl ester. 3-Ketoglutaryl-[acp] methyl ester + NADPH + H+ <=> 3-Hydroxyglutaryl-[acp] methyl ester + NADP+ (R10116, EC 1.1.1.100). Catalysed by 3-oxoacyl-[acyl-carrier protein] reductase: hdhA (EcWSU1_01122), fabG (EcWSU1_01125), yjgI (EcWSU1_01178), yxbG (EcWSU1_01403), fabG (EcWSU1_01687), fabG (EcWSU1_04275), fabG (EcWSU1_A077).
4) 3-Hydroxyglutaryl-[acp] methyl ester => Enoylglutaryl-[acp] methyl ester. 3-Hydroxyglutaryl-[acp] methyl ester <=> Enoylglutaryl-[acp] methyl ester + H2O (R10117, EC 4.2.1.59). Catalysed by 3-hydroxyacyl-[acyl-carrier-protein] dehydratase: fabZ (EcWSU1_00791).
5) Enoylglutaryl-[acp] methyl ester => Glutaryl-[acp] methyl ester. Enoylglutaryl-[acp] methyl ester + NADPH + H+ <=> Glutaryl-[acp] methyl ester + NADP+ (R10118, EC 1.3.1.10). Catalysed by enoyl-[acyl-carrier protein] reductase I: fabI (EcWSU1_02491).
6) Glutaryl-[acp] methyl ester => 3-Ketopimeloyl-[acp] methyl ester. Glutaryl-[acp] methyl ester + Malonyl-[acyl-carrier protein] <=> 3-Ketopimeloyl-[acp] methyl ester + CO2 + Acyl-carrier protein (R10119, EC 2.3.1.179, 2.3.1.41). Catalysed by 3-oxoacyl-[acyl-carrier-protein] synthase I: fabB, fabF; 3-oxoacyl-[acyl-carrier-protein] synthase II: fabF.
7) 3-Ketopimeloyl-[acp] methyl ester => 3-Hydroxypimeloyl-[acp] methyl ester. 3-Ketopimeloyl-[acp] methyl ester + NADPH + H+ <=> 3-Hydroxypimeloyl-[acp] methyl ester + NADP+ (R10120, EC 1.1.1.100). Catalysed by 3-oxoacyl-[acyl-carrier protein] reductase: hdhA, fabG, yjgI, yxbG.
8) 3-Hydroxypimeloyl-[acp] methyl ester => Enoylpimeloyl-[acp] methyl ester. 3-Hydroxypimeloyl-[acp] methyl ester <=> Enoylpimeloyl-[acp] methyl ester + H2O (R10121, EC 4.2.1.59). Catalysed by 3-hydroxyacyl-[acyl-carrier-protein] dehydratase: fabZ.
9) Enoylpimeloyl-[acp] methyl ester => Pimeloyl-[acyl-carrier protein] methyl ester. Enoylpimeloyl-[acp] methyl ester + NADPH + H+ <=> Pimeloyl-[acyl-carrier protein] methyl ester + NADP+ (R10122, EC 1.3.1.10). Catalysed by enoyl-[acyl-carrier protein] reductase I: fabI.
10) Pimeloyl-[acyl-carrier protein] methyl ester => Pimeloyl-[acyl-carrier protein]. Pimeloyl-[acyl-carrier protein] methyl ester + H2O <=> Pimeloyl-[acyl-carrier protein] + Methanol (R09725, EC 3.1.1.85). Catalysed by pimeloyl-[acyl-carrier protein] methyl ester esterase: bioH (EcWSU1_04199).

[Reaction sequence 3]
1) GTP => 2,5-Diamino-6-(5-phospho-D-ribosylamino)pyrimidin-4(3H)-one. GTP + 4 H2O <=> Formate + 2,5-Diamino-6-(5-phospho-D-ribosylamino)pyrimidin-4(3H)-one + 2 Orthophosphate (R00425, EC 3.5.4.25). Catalysed by GTP cyclohydrolase II: ribA (EcWSU1_02504).
2) 2,5-Diamino-6-(5-phospho-D-ribosylamino)pyrimidin-4(3H)-one => 5-Amino-6-(5'-phosphoribosylamino)uracil. 2,5-Diamino-6-(5-phospho-D-ribosylamino)pyrimidin-4(3H)-one + H2O <=> 5-Amino-6-(5'-phosphoribosylamino)uracil + Ammonia (R03459, EC 3.5.4.26). Catalysed by diaminohydroxyphosphoribosylaminopyrimidine deaminase / 5-amino-6-(5-phosphoribosylamino)uracil reductase: ribD (EcWSU1_00936).
3) 5-Amino-6-(5'-phosphoribosylamino)uracil => 5-Amino-6-(5'-phospho-D-ribitylamino)uracil. 5-Amino-6-(5'-phospho-D-ribitylamino)uracil + NADP+ <=> 5-Amino-6-(5'-phosphoribosylamino)uracil + NADPH + H+ (R03458, EC 1.1.1.193). Catalysed by diaminohydroxyphosphoribosylaminopyrimidine deaminase / 5-amino-6-(5-phosphoribosylamino)uracil reductase: ribD.
4) 5-Amino-6-(5'-phospho-D-ribitylamino)uracil => 5-Amino-6-(1-D-ribitylamino)uracil. 5-Amino-6-(5'-phospho-D-ribitylamino)uracil + H2O <=> 5-Amino-6-(1-D-ribitylamino)uracil + Orthophosphate (R07280, EC 3.1.3.104). Catalysed by FMN hydrolase / 5-amino-6-(5-phospho-D-ribitylamino)uracil phosphatase: ybjI (EcWSU1_01400); FMN hydrolase / 5-amino-6-(5-phospho-D-ribitylamino)uracil phosphatase: yigB (EcWSU1_04365).
5) New starting compound: D-Ribulose 5-phosphate => L-3,4-Dihydroxybutan-2-one 4-phosphate. D-Ribulose 5-phosphate <=> L-3,4-Dihydroxybutan-2-one 4-phosphate + Formate (R07281, EC 4.1.99.12). Catalysed by 3,4-dihydroxy 2-butanone 4-phosphate synthase: ribB (EcWSU1_03831).
6) 5-Amino-6-(1-D-ribitylamino)uracil + L-3,4-Dihydroxybutan-2-one 4-phosphate => 6,7-Dimethyl-8-(D-ribityl)lumazine. 5-Amino-6-(1-D-ribitylamino)uracil + L-3,4-Dihydroxybutan-2-one 4-phosphate <=> 6,7-Dimethyl-8-(D-ribityl)lumazine + 2 H2O + Orthophosphate (R04457, EC 2.5.1.78). Catalysed by 6,7-dimethyl-8-ribityllumazine synthase: ribH (EcWSU1_00937).
7) 6,7-Dimethyl-8-(D-ribityl)lumazine => Riboflavin. 2 6,7-Dimethyl-8-(D-ribityl)lumazine <=> Riboflavin + 5-Amino-6-(1-D-ribitylamino)uracil (R00066, EC 2.5.1.9). Catalysed by riboflavin synthase: ribE (EcWSU1_01889).
8) Riboflavin => FMN. ATP + Riboflavin <=> ADP + FMN (R00549, EC 2.7.1.26). Catalysed by riboflavin kinase / FMN adenylyltransferase: ribF (EcWSU1_00642).
9) FMN => FAD. ATP + FMN <=> Diphosphate + FAD (R00161, EC 2.7.7.2). Catalysed by riboflavin kinase / FMN adenylyltransferase: ribF.

[Reaction sequence 4]
1) Chorismate <=> Isochorismate (R01717, EC 5.4.4.2). Catalysed by menaquinone-specific isochorismate synthase: menF (EcWSU1_03143).
2) Isochorismate => 2-Succinyl-5-enolpyruvyl-6-hydroxy-3-cyclohexene-1-carboxylate. Isochorismate + 2-Oxoglutarate <=> 2-Succinyl-5-enolpyruvyl-6-hydroxy-3-cyclohexene-1-carboxylate + CO2 (R08165, EC 2.2.1.9). Catalysed by 2-succinyl-5-enolpyruvyl-6-hydroxy-3-cyclohexene-1-carboxylate synthase: menD (EcWSU1_03142).
3) 2-Succinyl-5-enolpyruvyl-6-hydroxy-3-cyclohexene-1-carboxylate => (1R,6R)-6-Hydroxy-2-succinylcyclohexa-2,4-diene-1-carboxylate. 2-Succinyl-5-enolpyruvyl-6-hydroxy-3-cyclohexene-1-carboxylate <=> (1R,6R)-6-Hydroxy-2-succinylcyclohexa-2,4-diene-1-carboxylate + Pyruvate (R08166, EC 4.2.99.20). Catalysed by 2-succinyl-6-hydroxy-2,4-cyclohexadiene-1-carboxylate synthase: menH (EcWSU1_03141).
4) (1R,6R)-6-Hydroxy-2-succinylcyclohexa-2,4-diene-1-carboxylate => 2-Succinylbenzoate. 2-Succinylbenzoate + H2O <=> (1R,6R)-6-Hydroxy-2-succinylcyclohexa-2,4-diene-1-carboxylate (R04031, EC 4.2.1.113). Catalysed by o-succinylbenzoate synthase: menC (EcWSU1_03139).
5) 2-Succinylbenzoate => 2-Succinylbenzoyl-CoA. ATP + 2-Succinylbenzoate + CoA <=> AMP + Diphosphate + 2-Succinylbenzoyl-CoA (R04030, EC 6.2.1.26). Catalysed by o-succinylbenzoate---CoA ligase: menE (EcWSU1_03138).
6) 2-Succinylbenzoyl-CoA => 1,4-Dihydroxy-2-naphthoyl-CoA. 2-Succinylbenzoyl-CoA <=> 1,4-Dihydroxy-2-naphthoyl-CoA + H2O (R07263, EC 4.1.3.36). Catalysed by naphthoate synthase: menB (EcWSU1_03140).
7) 1,4-Dihydroxy-2-naphthoyl-CoA => 1,4-Dihydroxy-2-naphthoate. 1,4-Dihydroxy-2-naphthoyl-CoA + H2O <=> 1,4-Dihydroxy-2-naphthoate + CoA (R07262, EC 3.1.2.28). Catalysed by 1,4-dihydroxy-2-naphthoyl-CoA hydrolase: ydiI (EcWSU1_01843).
8) 1,4-Dihydroxy-2-naphthoate + all-trans-Polyprenyl diphosphate => Demethylmenaquinol. all-trans-Polyprenyl diphosphate + 1,4-Dihydroxy-2-naphthoate <=> Demethylmenaquinol + Diphosphate + CO2 (R10757, EC 2.5.1.74). Catalysed by 1,4-dihydroxy-2-naphthoate polyprenyltransferase: menA (EcWSU1_04432).
9) Demethylmenaquinol => Menaquinol. Demethylmenaquinol + S-Adenosyl-L-methionine <=> Menaquinol + S-Adenosyl-L-homocysteine (R09736, EC 2.1.1.163). Catalysed by demethylmenaquinone methyltransferase / 2-methoxy-6-polyprenyl-1,4-benzoquinol methylase: ubiE (EcWSU1_04347).

[Reaction sequence 5]
1) Chorismate <=> 4-Hydroxybenzoate. 4-Hydroxybenzoate + Pyruvate <=> Chorismate (R01302, EC 4.1.3.40). Catalysed by chorismate lyase: ubiC (EcWSU1_00257).
2) 4-Hydroxybenzoate + all-trans-Polyprenyl diphosphate => 4-Hydroxy-3-polyprenylbenzoate. all-trans-Polyprenyl diphosphate + 4-Hydroxybenzoate <=> 4-Hydroxy-3-polyprenylbenzoate + Diphosphate (R05000, EC 2.5.1.39). Catalysed by 4-hydroxybenzoate polyprenyltransferase: ubiA (EcWSU1_00258).
3) 4-Hydroxy-3-polyprenylbenzoate => 2-Polyprenylphenol. 2-Polyprenylphenol + CO2 <=> 4-Hydroxy-3-polyprenylbenzoate (R04985, EC 4.1.1.98). Catalysed by 4-hydroxy-3-polyprenylbenzoate decarboxylase: ubiD (EcWSU1_04339); flavin prenyltransferase: ubiX (EcWSU1_03190), pad1 (EcWSU1_03557).
4) 2-Polyprenylphenol => 2-Polyprenyl-6-hydroxyphenol. 2-Polyprenylphenol + NADPH + H+ + Oxygen <=> 2-Polyprenyl-6-hydroxyphenol + NADP+ + H2O (R08768, EC 1.14.13.240). Catalysed by 2-polyprenylphenol 6-hydroxylase: visC (EcWSU1_03705).
5) 2-Polyprenyl-6-hydroxyphenol => 2-Polyprenyl-6-methoxyphenol. 2-Polyprenyl-6-hydroxyphenol + S-Adenosyl-L-methionine <=> 2-Polyprenyl-6-methoxyphenol + S-Adenosyl-L-homocysteine (R08769, EC 2.1.1.222). Catalysed by 2-polyprenyl-6-hydroxyphenyl methylase / 3-demethylubiquinone-9 3-methyltransferase: ubiG (EcWSU1_03122).
6) 2-Polyprenyl-6-methoxyphenol => 2-Methoxy-6-all-trans-polyprenyl-1,4-benzoquinol. 2-Polyprenyl-6-methoxyphenol + Oxygen <=> 2-Methoxy-6-all-trans-polyprenyl-1,4-benzoquinol + H2O (R12658, EC 1.14.13.-). Catalysed by 2-octaprenyl-6-methoxyphenol hydroxylase: ubiH (EcWSU1_03706).
7) 2-Methoxy-6-all-trans-polyprenyl-1,4-benzoquinol => 5-Methoxy-2-methyl-3-(all-trans-polyprenyl)benzene-1,4-diol. S-Adenosyl-L-methionine + 2-Methoxy-6-all-trans-polyprenyl-1,4-benzoquinol <=> S-Adenosyl-L-homocysteine + 5-Methoxy-2-methyl-3-(all-trans-polyprenyl)benzene-1,4-diol (R09737, EC 2.1.1.201). Catalysed by demethylmenaquinone methyltransferase / 2-methoxy-6-polyprenyl-1,4-benzoquinol methylase: ubiE.
8) 5-Methoxy-2-methyl-3-(all-trans-polyprenyl)benzene-1,4-diol => 3-Demethylubiquinol. 5-Methoxy-2-methyl-3-(all-trans-polyprenyl)benzene-1,4-diol + Reduced acceptor + Oxygen <=> 3-Demethylubiquinol + Acceptor + H2O (R12067, EC 1.14.99.60). Catalysed by 3-demethoxyubiquinol 3-hydroxylase: ubiF (EcWSU1_01236).
9) 3-Demethylubiquinol => Ubiquinol. S-Adenosyl-L-methionine + 3-Demethylubiquinol <=> S-Adenosyl-L-homocysteine + Ubiquinol (R12657, EC 2.1.1.64). Catalysed by 2-polyprenyl-6-hydroxyphenyl methylase / 3-demethylubiquinone-9 3-methyltransferase: ubiG.

[Reaction sequence 6 (genes listed for only part of it)]
1) GTP => Formamidopyrimidine nucleoside triphosphate. GTP + H2O <=> Formamidopyrimidine nucleoside triphosphate (R00428, EC 3.5.4.16). Catalysed by GTP cyclohydrolase IA: folE (EcWSU1_03067).
2) Formamidopyrimidine nucleoside triphosphate => 2,5-Diaminopyrimidine nucleoside triphosphate. Formamidopyrimidine nucleoside triphosphate + H2O <=> 2,5-Diaminopyrimidine nucleoside triphosphate + Formate (R05046, EC 3.5.4.16). Catalysed by GTP cyclohydrolase IA: folE.
3) 2,5-Diaminopyrimidine nucleoside triphosphate <=> 2,5-Diamino-6-(5'-triphosphoryl-3',4'-trihydroxy-2'-oxopentyl)-amino-4-oxopyrimidine (R05048, EC 3.5.4.16). Catalysed by GTP cyclohydrolase IA: folE.
4) 2,5-Diamino-6-(5'-triphosphoryl-3',4'-trihydroxy-2'-oxopentyl)-amino-4-oxopyrimidine => 7,8-Dihydroneopterin 3'-triphosphate. 7,8-Dihydroneopterin 3'-triphosphate + H2O <=> 2,5-Diamino-6-(5'-triphosphoryl-3',4'-trihydroxy-2'-oxopentyl)-amino-4-oxopyrimidine (R04639, EC 3.5.4.16). Catalysed by GTP cyclohydrolase IA: folE.
5) 7,8-Dihydroneopterin 3'-triphosphate => Dihydroneopterin phosphate. 7,8-Dihydroneopterin 3'-triphosphate + H2O <=> Dihydroneopterin phosphate + Diphosphate (R04638, EC 3.6.1.67). Catalysed by dihydroneopterin triphosphate diphosphatase: nudB (EcWSU1_02789).
6) Dihydroneopterin phosphate => 7,8-Dihydroneopterin. Reaction R04621. No gene is listed for this step.
* Alternative to steps 5-6: 7,8-Dihydroneopterin 3'-triphosphate => 7,8-Dihydroneopterin. 7,8-Dihydroneopterin 3'-triphosphate + 3 H2O <=> 7,8-Dihydroneopterin + 3 Orthophosphate (R04620, EC 3.1.3.1). Catalysed by alkaline phosphatase: phoA (EcWSU1_00901).
7) 7,8-Dihydroneopterin => 6-(Hydroxymethyl)-7,8-dihydropterin. 7,8-Dihydroneopterin <=> Glycolaldehyde + 6-(Hydroxymethyl)-7,8-dihydropterin (R03504, EC 4.1.2.25). Catalysed by 7,8-dihydroneopterin aldolase/epimerase/oxygenase: folB (EcWSU1_03839).
8) 6-(Hydroxymethyl)-7,8-dihydropterin => 6-Hydroxymethyl-7,8-dihydropterin diphosphate. ATP + 6-(Hydroxymethyl)-7,8-dihydropterin <=> AMP + 6-Hydroxymethyl-7,8-dihydropterin diphosphate (R03503, EC 2.7.6.3). Catalysed by 2-amino-4-hydroxy-6-hydroxymethyldihydropteridine diphosphokinase: folK (EcWSU1_00752).
9) From the product of step 7: 6-(Hydroxymethyl)-7,8-dihydropterin => Dihydropteroate. 6-(Hydroxymethyl)-7,8-dihydropterin + 4-Aminobenzoate <=> Dihydropteroate + H2O (R03066, EC 2.5.1.15). Catalysed by dihydropteroate synthase: folP (EcWSU1_03978).
10) From the product of step 8: 6-Hydroxymethyl-7,8-dihydropterin diphosphate => Dihydropteroate. 6-Hydroxymethyl-7,8-dihydropterin diphosphate + 4-Aminobenzoate <=> Diphosphate + Dihydropteroate (R03067, EC 2.5.1.15). Catalysed by dihydropteroate synthase: folP.
11) Dihydropteroate => Dihydrofolate. ATP + Dihydropteroate + L-Glutamate <=> ADP + Orthophosphate + Dihydrofolate (R02237, EC 6.3.2.12, 6.3.2.17). Catalysed by dihydrofolate synthase / folylpolyglutamate synthase: folC (EcWSU1_03194).
12) Dihydrofolate <=> Tetrahydrofolate. Tetrahydrofolate + NAD+ <=> Dihydrofolate + NADH + H+ (R00936, EC 1.5.1.3). Catalysed by dihydrofolate reductase: folA (EcWSU1_00663). Alternatively: Tetrahydrofolate + NADP+ <=> Dihydrofolate + NADPH + H+ (R00939, EC 1.5.1.3). Catalysed by dihydrofolate reductase: folA.

[Reaction sequence 7 (genes listed for only part of it)]
1) Sulfur-carrier protein => Adenylyl-[sulfur-carrier protein]. Sulfur-carrier protein + ATP <=> Adenylyl-[sulfur-carrier protein] + Diphosphate (R07459, EC 2.7.7.73). Catalysed by sulfur carrier protein ThiS adenylyltransferase: thiF (EcWSU1_00219).
2) Adenylyl-[sulfur-carrier protein] => Thiocarboxy-[sulfur-carrier protein]. [Enzyme]-S-sulfanylcysteine + Adenylyl-[sulfur-carrier protein] + Reduced acceptor <=> AMP + Thiocarboxy-[sulfur-carrier protein] + [Enzyme]-cysteine + Acceptor (R07461, EC 2.8.1.4). Catalysed by tRNA uracil 4-sulfurtransferase: thiI (EcWSU1_00946).
3) New starting compound: L-Tyrosine => Iminoglycine. L-Tyrosine + S-Adenosyl-L-methionine + Reduced acceptor <=> Iminoglycine + 4-Cresol + 5'-Deoxyadenosine + L-Methionine + Acceptor (R10246, EC 4.1.99.19). Catalysed by 2-iminoacetate synthase: thiH (EcWSU1_00216).
4) 1-Deoxy-D-xylulose 5-phosphate + Iminoglycine + Thiocarboxy-[sulfur-carrier protein] => 2-[(2R,5Z)-2-Carboxy-4-methylthiazol-5(2H)-ylidene]ethyl phosphate. 1-Deoxy-D-xylulose 5-phosphate + Iminoglycine + Thiocarboxy-[sulfur-carrier protein] <=> 2-[(2R,5Z)-2-Carboxy-4-methylthiazol-5(2H)-ylidene]ethyl phosphate + Sulfur-carrier protein + 2 H2O (R10247, EC 2.8.1.10). Catalysed by thiazole synthase: thiG (EcWSU1_00217).
5) 2-[(2R,5Z)-2-Carboxy-4-methylthiazol-5(2H)-ylidene]ethyl phosphate => 2-(2-Carboxy-4-methylthiazol-5-yl)ethyl phosphate. Reaction R09977. No gene is listed for this step.
6) New starting compound: Aminoimidazole ribotide => 4-Amino-2-methyl-5-(phosphooxymethyl)pyrimidine. Aminoimidazole ribotide + S-Adenosyl-L-methionine <=> 4-Amino-2-methyl-5-(phosphooxymethyl)pyrimidine + 5'-Deoxyadenosine + L-Methionine + Formate + CO (R03472, EC 4.1.99.17). Catalysed by phosphomethylpyrimidine synthase: thiC (EcWSU1_00221).
7) 4-Amino-2-methyl-5-(phosphooxymethyl)pyrimidine => 4-Amino-5-hydroxymethyl-2-methylpyrimidine diphosphate. ATP + 4-Amino-2-methyl-5-(phosphooxymethyl)pyrimidine <=> ADP + 4-Amino-5-hydroxymethyl-2-methylpyrimidine diphosphate (R04509, EC 2.7.4.7). Catalysed by hydroxymethylpyrimidine/phosphomethylpyrimidine kinase: thiD (EcWSU1_03019).
8) 4-Amino-5-hydroxymethyl-2-methylpyrimidine diphosphate + 2-(2-Carboxy-4-methylthiazol-5-yl)ethyl phosphate => Thiamin monophosphate. 4-Amino-5-hydroxymethyl-2-methylpyrimidine diphosphate + 2-(2-Carboxy-4-methylthiazol-5-yl)ethyl phosphate <=> Thiamin monophosphate + Diphosphate + CO2 (R10712, EC 2.5.1.3). Catalysed by thiamine-phosphate pyrophosphorylase: thiE (EcWSU1_00220).
9) Thiamin monophosphate => Thiamin diphosphate. ATP + Thiamin monophosphate <=> ADP + Thiamin diphosphate (R00617, EC 2.7.4.16). Catalysed by thiamine-monophosphate kinase: thiL (EcWSU1_00940).

[Reaction sequence 8]
1) L-Glutamyl-tRNA(Glu) => (S)-4-Amino-5-oxopentanoate. Reaction R04109 (hemA), as in step 2 of reaction sequence 1.
2) (S)-4-Amino-5-oxopentanoate => 5-Aminolevulinate. Reaction R02272 (hemL), as in step 3 of reaction sequence 1.
3) 5-Aminolevulinate => Porphobilinogen. Reaction R00036 (hemB), as in step 4 of reaction sequence 1.
4) Porphobilinogen => Hydroxymethylbilane. Reaction R00084 (hemC), as in step 5 of reaction sequence 1.
5) Hydroxymethylbilane => Uroporphyrinogen III. Reaction R03165 (hemD), as in step 6 of reaction sequence 1.
6) Uroporphyrinogen III => Precorrin 2. 2 S-Adenosyl-L-methionine + Uroporphyrinogen III <=> 2 S-Adenosyl-L-homocysteine + Precorrin 2 (R03194, EC 2.1.1.107). Catalysed by uroporphyrin-III C-methyltransferase / precorrin-2 dehydrogenase / sirohydrochlorin ferrochelatase: cysG1 (EcWSU1_03575), cysG (EcWSU1_04169); uroporphyrin-III C-methyltransferase: hemX (EcWSU1_04373).
7) Precorrin 2 => Sirohydrochlorin. Precorrin 2 + NAD+ <=> Sirohydrochlorin + NADH + H+ (R03947, EC 1.3.1.76). Catalysed by uroporphyrin-III C-methyltransferase / precorrin-2 dehydrogenase / sirohydrochlorin ferrochelatase: cysG1, cysG.
8) Sirohydrochlorin => Siroheme. Siroheme + 2 H+ <=> Fe2+ + Sirohydrochlorin (R02864, EC 4.99.1.4). Catalysed by uroporphyrin-III C-methyltransferase / precorrin-2 dehydrogenase / sirohydrochlorin ferrochelatase: cysG1, cysG.

[Reaction sequence 9]
1) Chorismate <=> 4-Hydroxybenzoate. Reaction R01302 (ubiC), as in step 1 of reaction sequence 5.
2) 4-Hydroxybenzoate + all-trans-Polyprenyl diphosphate => 4-Hydroxy-3-polyprenylbenzoate. Reaction R05000 (ubiA), as in step 2 of reaction sequence 5.
3) 4-Hydroxy-3-polyprenylbenzoate => 2-Polyprenylphenol. Reaction R04985 (ubiD, ubiX, pad1), as in step 3 of reaction sequence 5.
4) 2-Polyprenylphenol => 2-Polyprenyl-6-hydroxyphenol. 2-Polyprenylphenol + Prephenate + Acceptor <=> 2-Polyprenyl-6-hydroxyphenol + Phenylpyruvate + CO2 + Reduced acceptor (R13439, EC 1.97.1.15). Catalysed by 2-(all-trans-polyprenyl)phenol 6-hydroxylase (prephenate) UbiU: yhbU (EcWSU1_03961); 2-(all-trans-polyprenyl)phenol 6-hydroxylase (prephenate) UbiV: yhbV (EcWSU1_03962).
5) 2-Polyprenyl-6-hydroxyphenol => 2-Polyprenyl-6-methoxyphenol. Reaction R08769 (ubiG), as in step 5 of reaction sequence 5.
6) 2-Polyprenyl-6-methoxyphenol => 2-Methoxy-6-all-trans-polyprenyl-1,4-benzoquinol. 2-Polyprenyl-6-methoxyphenol + Prephenate + Acceptor <=> 2-Methoxy-6-all-trans-polyprenyl-1,4-benzoquinol + Phenylpyruvate + CO2 + Reduced acceptor (R13440, EC 1.97.1.15). Catalysed by 2-(all-trans-polyprenyl)phenol 6-hydroxylase (prephenate) UbiU: yhbU; 2-(all-trans-polyprenyl)phenol 6-hydroxylase (prephenate) UbiV: yhbV.
7) 2-Methoxy-6-all-trans-polyprenyl-1,4-benzoquinol => 5-Methoxy-2-methyl-3-(all-trans-polyprenyl)benzene-1,4-diol. Reaction R09737 (ubiE), as in step 7 of reaction sequence 5.

Name of this pathway: Biosynthesis of cofactors - Enterobacter ludwigii EcWSU1
KEGG pathway eec01240
Class: Pathway map
